One subsystem of SRR9220198.asm1 (Gibbons-Lab/2021_microbiome_course_data), a genome-scale metabolic model of an organism or community that the file does not name: 3 reactions and 4 genes.
The model file names no subsystems; reactions are grouped by the subsystem or pathway that their identifiers have in BiGG, VMH, KEGG or MetaCyc, so a group may be only a fragment of its pathway.

1. Inorganic diphosphatase, EC 3.6.1.1
   H2O + Diphosphate -> H+ + 2 Phosphate  (cytosol)
   Genes: k141_0_67 or k141_2_207 or k141_2_390

2. Inorganic triphosphatase, EC 3.6.1.25
   H2O + Inorganic triphosphate -> H+ + Phosphate + Diphosphate  (cytosol)
   Genes: k141_2_207

3. Phosphoenolpyruvate carboxylase, EC 4.1.1.31
   CO2 + H2O + Phosphoenolpyruvate -> H+ + Oxaloacetate + Phosphate  (cytosol)
   Genes: k141_23_440

Genes: k141_0_67, k141_2_207, k141_2_390, k141_23_440

Subsystem: Anaplerotic Reactions